Path2Models BMID000000141518: Peptidoglycan biosynthesis
Organism: Paenibacillus mucilaginosus (strain KNP414)
14 reactions and 20 genes.
The model assigns no subsystems; reactions are grouped by the KEGG pathway of their KEGG reaction, so a group may be only a fragment of its pathway. Arrows are two-way because the pipeline did not curate directions.

1. UDP-N-acetylmuramoyl-L-alanyl-D-glutamyl-meso-2,6-diaminoheptanedioate:D-alanyl-D-alanine ligase(ADP-forming) (MNXR5251_i), EC 6.3.2.10, 6.3.2.15
   H(+) + UDP-N-acetylmuramoyl-L-alanyl-D-glutamyl-6-carboxy-L-lysyl-D-alanyl-D-alanine + ADP + phosphate <=> UDP-N-acetylmuramoyl-L-alanyl-D-gamma-glutamyl-meso-2,6-diaminoheptanedioate(4-) + ATP + D-alanyl-D-alanine  (intracellular)
   Genes: KNP414_04068 or MetaCyc_GJD1_4068_MONOMER

2. D-alanine:D-alanine ligase (ADP-forming) (MNXR614_i), EC 6.3.2.4
   H(+) + D-alanyl-D-alanine + ADP + phosphate <=> 2 D-alanine zwitterion + ATP  (intracellular)
   Genes: KNP414_00548 or MetaCyc_GJD1_548_MONOMER

3. UDP-N-acetylmuramoyl-L-alanyl-D-glutamyl-L-lysine:alanyl-D-alanine ligase (ADP-forming) (MNXR56012_i), EC 6.3.2.10
   H(+) + ADP + UDP-N-acetyl-alpha-D-muramoyl-L-alanyl-gamma-D-glutamyl-L-lysyl-D-alanyl-D-alanine + phosphate <=> ATP + D-alanyl-D-alanine + UDP-N-acetylmuramoyl-L-alanyl-D-gamma-glutamyl-L-lysine(3-)  (intracellular)
   Genes: KNP414_04068

4. UDP-N-acetylmuramoyl-L-alanyl-D-glutamate:(L)-meso-2,6-diaminoheptanedioate gamma-ligase (ADP-forming) (MNXR5186_i), EC 6.3.2.13
   H(+) + UDP-N-acetylmuramoyl-L-alanyl-D-gamma-glutamyl-meso-2,6-diaminoheptanedioate(4-) + ADP + phosphate <=> ATP + meso-2,6-diaminopimelic acid dizwitterion + UDP-N-acetylmuramoyl-L-alanyl-D-glutamate(4-)  (intracellular)
   Genes: KNP414_04069 or MetaCyc_GJD1_4069_MONOMER

5. UDP-N-acetylmuramoyl-L-alanine:D-glutamate ligase(ADP-forming) (MNXR5205_i), EC 6.3.2.9
   H(+) + ADP + phosphate + UDP-N-acetylmuramoyl-L-alanyl-D-glutamate(4-) <=> UDP-N-acetylmuramoyl-L-alaninate(3-) + ATP + D-glutamate  (intracellular)
   Genes: KNP414_04066 or MetaCyc_GJD1_4066_MONOMER

6. UDP-N-acetylmuramate:L-alanine ligase (ADP-forming) (MNXR55986_i), EC 6.3.2.8
   H(+) + UDP-N-acetylmuramoyl-L-alaninate(3-) + ADP + phosphate <=> ATP + L-alanine zwitterion + UDP-N-acetyl-alpha-D-muramate  (intracellular)
   Genes: KNP414_06455 or MetaCyc_GJD1_4066_MONOMER

7. UDP-N-acetylmuramate:NADP+ oxidoreductase (MNXR56251_i), EC 1.1.1.158
   H(+) + NADH(2-) + UDP-N-acetyl-3-O-(1-carboxylatovinyl)-alpha-D-glucosamine <=> UDP-N-acetyl-alpha-D-muramate + NAD(+)  (intracellular)
   Genes: KNP414_04063

8. UDP-N-acetylmuramate:NADP+ oxidoreductase (MNXR55988_i), EC 1.1.1.158
   H(+) + UDP-N-acetyl-3-O-(1-carboxylatovinyl)-alpha-D-glucosamine + NADPH <=> NADP(+) + UDP-N-acetyl-alpha-D-muramate  (intracellular)
   Genes: KNP414_04063 or MetaCyc_GJD1_4063_MONOMER

9. undecaprenyl-diphosphate phosphohydrolase (MNXR56541_i), EC 3.6.1.27
   H2O + Undecaprenyl diphosphate <=> H(+) + ditrans,octacis-undecaprenyl phosphate + phosphate  (intracellular)
   Genes: KNP414_07418

10. UDPMurAc(oyl-L-Ala-D-gamma-Glu-L-Lys-D-Ala-D-Ala):undecaprenyl-phosphate phospho-N-acetylmuramoyl-pentapeptide-transferase (MNXR59903_i), EC 2.7.8.13
   undecaprenyldiphosphonato-N-acetylmuramoyl-L-alanyl-D-gamma-glutamyl-L-lysyl-D-alanyl-D-alanine + UMP(2-) <=> UDP-N-acetyl-alpha-D-muramoyl-L-alanyl-gamma-D-glutamyl-L-lysyl-D-alanyl-D-alanine + ditrans,octacis-undecaprenyl phosphate  (intracellular)
   Genes: KNP414_04067

11. UDP-N-acetylmuramoyl-L-alanyl-gamma-D-glutamyl-meso-2,6-diaminopimeloyl-D-alanyl-D-alanine:undecaprenyl-phosphate phospho-N-acetylmuramoyl-pentapeptide-transferase (MNXR36199_i), EC 2.7.8.13
   UDP-N-acetylmuramoyl-L-alanyl-D-glutamyl-6-carboxy-L-lysyl-D-alanyl-D-alanine + ditrans,octacis-undecaprenyl phosphate <=> N-acetylmuramoyl-L-alanyl-D-glutamyl-meso-2,6-diaminopimelyl-D-alanyl-D-alanine-diphosphoundecaprenol + UMP(2-)  (intracellular)
   Genes: KNP414_04067 or MetaCyc_GJD1_4067_MONOMER

12. UDP-N-acetyl-D-glucosamine:undecaprenyl-diphospho-N-acetylmuramoyl-L-alanyl-gamma-D-glutamyl-meso-2,6-diaminopimeloyl-D-alanyl-D-alanine 4-beta-N-acetylglucosaminlytransferase (MNXR55985_i), EC 2.4.1.227
   H(+) + N-acetylmuramoyl-L-alanyl-D-glutamyl-meso-2,6-diaminopimelyl-D-alanyl-D-alanine-diphosphoundecaprenyl-N-acetylglucosamine + UDP <=> N-acetylmuramoyl-L-alanyl-D-glutamyl-meso-2,6-diaminopimelyl-D-alanyl-D-alanine-diphosphoundecaprenol + UDP-N-acetyl-alpha-D-glucosamine(2-)  (intracellular)
   Genes: KNP414_04064 or MetaCyc_GJD1_4064_MONOMER

13. Phosphoenolpyruvate:UDP-N-acetyl-D-glucosamine 1-carboxyvinyl-transferase (MNXR55980_i), EC 2.5.1.7
   UDP-N-acetyl-alpha-D-glucosamine(2-) + phosphoenolpyruvate <=> UDP-N-acetyl-3-O-(1-carboxylatovinyl)-alpha-D-glucosamine + phosphate  (intracellular)
   Genes: KNP414_00071 or KNP414_04062 or KNP414_07645 or MetaCyc_GJD1_2569_MONOMER

14. UDP-N-acetyl-D-glucosamine:N-acetyl-alpha-D-muramyl(oyl-L-Ala-gamma-D-Glu-L-Lys-D-Ala-D-Ala)-diphosphoundecaprenol 4-beta-N-acetylglucosaminlytransferase (MNXR55984_i), EC 2.4.1.227
   H(+) + undecaprenyldiphosphonato-N-acetyl-(N-acetylglucosaminyl)muramoyl-L-alanyl-gamma-D-glutamyl-L-lysyl-D-alanyl-D-alanine + UDP <=> undecaprenyldiphosphonato-N-acetylmuramoyl-L-alanyl-D-gamma-glutamyl-L-lysyl-D-alanyl-D-alanine + UDP-N-acetyl-alpha-D-glucosamine(2-)  (intracellular)
   Genes: KNP414_04064

Genes: KNP414_04068, MetaCyc_GJD1_4068_MONOMER, KNP414_04069, MetaCyc_GJD1_4069_MONOMER, KNP414_06455, MetaCyc_GJD1_4066_MONOMER, KNP414_04066, KNP414_00548, MetaCyc_GJD1_548_MONOMER, KNP414_00071, KNP414_04062, KNP414_07645, MetaCyc_GJD1_2569_MONOMER, KNP414_04063, MetaCyc_GJD1_4063_MONOMER, KNP414_07418, KNP414_04064, KNP414_04067, MetaCyc_GJD1_4067_MONOMER, MetaCyc_GJD1_4064_MONOMER